One subsystem of AGORA2 Escherichia coli SMS 3 5, a genome-scale metabolic model of Escherichia coli SMS 3 5, version 2.01: 4 reactions and 4 genes.

1. Carnityl-CoA dehydratse, EC 4.2.1.149
   L-Carnitinyl-CoA <=> crotonobetainyl-CoA + H2O  (cytosol)
   Genes: ECSMS35_RS00200

2. 2,3-dihydroxybenzoate adenylate synthase, EC 2.7.7.58
   2,3-Dihydroxybenzoate + ATP + H+ => (2,3-Dihydroxybenzoyl)adenylate + Diphosphate  (cytosol)
   Genes: ECSMS35_RS03035

3. NADPH protein-disulfide oxidoreductase
   NADP+ + Protein dithiol <=> H+ + NADPH + Protein disulfide  (cytosol)
   Genes: ECSMS35_RS23150

4. Peptide-methionine thioredoxin-disulfide S-oxidoreductase
   H2O + Peptide-L-methionine + Oxidized thioredoxin <=> Peptide-L-methionine (R)-S-oxide + Reduced thioredoxin  (cytosol)
   Genes: ECSMS35_RS07145

Subsystem: Others